One subsystem of Mus musculus (SchroederLabWSU/ecMMU1868-TPS), a genome-scale metabolic model of Mus musculus: 223 reactions and 69 genes (part 2 of 2).

- Androsterone + H+ + NADPH + 1.5 Oxygen → 16Alpha-Hydroxydehydroepiandrosterone + 2 H2O + NADP+ in the endoplasmic_reticulum. 17-beta-hydroxysteroid dehydrogenase (type 7), encoded by Hsd17b7. MetaNetX MNXR100723.
- 16Alpha-Hydroxydehydroepiandrosterone + H+ + NADH → 5Alpha-Androstane-3,17-Dione + H2O + NAD+ in the endoplasmic_reticulum. 3 beta-hydroxysteroid dehydrogenase type 1, encoded by Hsd3b2. MetaNetX MNXR100729.
- 5Alpha-Androstane-3,17-Dione + H+ + NADPH → Androsterone + NADP+ in the endoplasmic_reticulum. 3 alpha-hydroxysteroid dehydrogenase (type 3) (EC 1.1.1.50), encoded by Akr1c6. MetaNetX MNXR100725.
- Androsterone + NAD+ → 5Alpha-Androstane-3,17-Dione + H+ + NADH in the endoplasmic_reticulum. 3 alpha-hydroxysteroid dehydrogenase (type 3) (reversible) (EC 1.1.1.50), encoded by Akr1c6. MetaNetX MNXR100724.
- Androsterone + NADP+ → 5Alpha-Androstane-3,17-Dione + H+ + NADPH in the endoplasmic_reticulum. 3 alpha-hydroxysteroid dehydrogenase (type 3) (reversible) (EC 1.1.1.50), encoded by Akr1c6. MetaNetX MNXR100725.
- 16Alpha-Hydroxydehydroepiandrosterone + H+ + NADPH → 5Alpha-Androstane-3,17-Dione + H2O + NADP+ in the endoplasmic_reticulum. 3 beta-hydroxysteroid dehydrogenase type 1, encoded by Hsd3b2. MetaNetX MNXR100730.
- Androst-4-Ene-3,17-Dione + H+ + NADPH → 5Alpha-Androstane-3,17-Dione + NADP+ in the endoplasmic_reticulum. 3-oxo-5-alpha-steroid 4-dehydrogenase (EC 1.3.1.22), encoded by Srd5a2. MetaNetX MNXR104531.
- Cholesterol + H+ + Sulfate → Cholesterol Sulfate + H2O in the endoplasmic_reticulum. Steryl-sulfatase (reversible) (EC 3.1.6.2), encoded by Sts. MetaNetX MNXR104607.
- Cholesterol Sulfate + H2O → Cholesterol + H+ + Sulfate in the endoplasmic_reticulum. Steryl-sulfatase (EC 3.1.6.2), encoded by Sts. MetaNetX MNXR104607.
- H+ + Pregnenolone + Sulfate → H2O + Pregnenolone Sulfate in the endoplasmic_reticulum. Steryl-sulfatase (reversible) (EC 3.1.6.2), encoded by Sts. MetaNetX MNXR104608.
- H2O + Pregnenolone Sulfate → H+ + Pregnenolone + Sulfate in the endoplasmic_reticulum. Steryl-sulfatase (EC 3.1.6.2), encoded by Sts. MetaNetX MNXR104608.
- NAD+ + Pregnenolone → H+ + NADH + Progesterone in the endoplasmic_reticulum. 3 beta-hydroxysteroid dehydrogenase/delta 5-->4-isomerase type I (EC 5.3.3.1), encoded by Hsd3b2. MetaNetX MNXR100726.
- H+ + NADPH + Oxygen + Progesterone → 17Alpha-Hydroxyprogesterone + H2O + NADP+ in the endoplasmic_reticulum. Cytochrome P450 17A1 (EC 1.14.99.9), encoded by Cyp17a1. MetaNetX MNXR102256.
- 17Alpha-Hydroxyprogesterone + H+ + NADPH + 0.5 Oxygen → Acetaldehyde + Androst-4-Ene-3,17-Dione + H2O + NADP+ in the endoplasmic_reticulum. Cytochrome P450 17A1 (EC 1.14.99.9), encoded by Cyp17a1. MetaNetX MNXR102257.
- 17Alpha-Hydroxyprogesterone + H+ + NADPH + Oxygen → 11-Deoxycortisol + H2O + NADP+ in the endoplasmic_reticulum. Steroid 21-hydroxylase (EC 1.14.13), encoded by Cyp21a1. MetaNetX MNXR102263.
- H+ + NADPH + Oxygen + Progesterone → 11-Deoxycorticosterone + H2O + NADP+ in the endoplasmic_reticulum. Steroid 21-hydroxylase (EC 1.14.13), encoded by Cyp21a1. MetaNetX MNXR102262.
- H+ + NADPH + Oxygen + Pregnenolone → 17Alpha-Hydroxypregnenolone + H2O + NADP+ in the endoplasmic_reticulum. Cytochrome P450 17A1 (EC 1.14.99.9), encoded by Cyp17a1. MetaNetX MNXR102253.
- 17Alpha-Hydroxypregnenolone + NAD+ → 17Alpha-Hydroxyprogesterone + H+ + NADH in the endoplasmic_reticulum. 3 beta-hydroxysteroid dehydrogenase/delta 5-->4-isomerase type I (EC 5.3.3.1), encoded by Hsd3b2. MetaNetX MNXR100728.
- 17Alpha-Hydroxypregnenolone + H+ + NADPH + 0.5 Oxygen → Acetaldehyde + 3Beta-Hydroxyandrost-5-En-17-One + H2O + NADP+ in the endoplasmic_reticulum. Cytochrome P450 17A1 (EC 1.14.99.9), encoded by Cyp17a1. MetaNetX MNXR102254.
- Estrone 3-Sulfate + H2O → Estrone + H+ + Sulfate in the endoplasmic_reticulum. Steryl-sulfatase (EC 3.1.6.2), encoded by Sts. MetaNetX MNXR104606.
- H+ + NADPH + Oxygen + Pregnenolone → 21-Hydroxypregnenolone + H2O + NADP+ in the cytoplasm. Formation of 21-Hydroxypregnenolone, encoded by Cyp21a1.
- H+ + NADPH + Progesterone → (20S)-20-Hydroxypregn-4-En-3-One + NADP+ in the cytoplasm. Aldo-keto reductase family 1, member C1 (chlordecone reductase; 3-alpha hydroxysteroid dehydrogenase, type I; dihydrodiol dehydrogenase 4) (EC 1.1.1.149), encoded by Akr1c21. MetaNetX MNXR95667.
- Androst-4-Ene-3,17-Dione + H+ + NADPH + Oxygen → 19-Hydroxyandrost-4-Ene-3,17-Dione + H2O + NADP+ in the cytoplasm. Hydroxylation of Androst-4-Ene-3, 17-Dione, encoded by Cyp2d22.
- Cholesterol + 3'-Phosphoadenylyl Sulfate → Cholesterol Sulfate + H+ + Adenosine 3,5-Bismonophosphate in the cytoplasm. Steroid sulfotransferase (EC 2.8.2.2), encoded by Sult2b1. MetaNetX MNXR96712.
- Cholesterol Sulfate + H2O → Cholesterol + H+ + Sulfate in the cytoplasm. Steryl-sulfatase (EC 3.1.6.2), encoded by Sts. MetaNetX MNXR104607.
- Cholesterol + 3'-Phosphoadenylyl Sulfate → Cholesterol Sulfate + H+ + Adenosine 3,5-Bismonophosphate in the cytoplasm. Steroid sulfotransferase (EC 2.8.2.2), encoded by Sult1a1. MetaNetX MNXR96712.
- Cholesterol + H+ + Sulfate → Cholesterol Sulfate + H2O in the cytoplasm. Steryl-sulfatase (reversible) (EC 3.1.6.2), encoded by Sts. MetaNetX MNXR104607.
- 17Alpha-Hydroxypregnenolone + H+ + Sulfate → 17Alpha-Hydroxypregnenolone Sulfate + H2O in the cytoplasm. Steryl-Sulfatase (reversible), encoded by Sts.
- 17Alpha-Hydroxypregnenolone Sulfate + H2O → 17Alpha-Hydroxypregnenolone + H+ + Sulfate in the cytoplasm. Steryl-Sulfatase, encoded by Sts.
- 17Alpha-Hydroxypregnenolone + H+ + NADPH + Oxygen → 17Alpha,21-Dihydroxypregnenolone + H2O + NADP+ in the cytoplasm. 17Alpha-Hydroxypregnenolone, Hydrogen-Donor:Oxygen Oxidoreductase (21-Hydroxylating), encoded by Cyp21a1.
- 17Alpha,21-Dihydroxypregnenolone + NAD+ → 11-Deoxycortisol + H+ + NADH in the cytoplasm. 3Beta-Hydroxy-Delta5-Steroid Dehydrogenase, encoded by Hsd3b6.
- 17Alpha,21-Dihydroxypregnenolone + NAD+ → 11-Deoxycortisol + H+ + NADH in the cytoplasm. 3Beta-Hydroxy-Delta5-Steroid Dehydrogenase, encoded by Hsd3b1.
- 17Alpha,21-Dihydroxypregnenolone + NAD+ → 11-Deoxycortisol + H+ + NADH in the cytoplasm. 3Beta-Hydroxy-Delta5-Steroid Dehydrogenase, encoded by Hsd3b5.
- 17Alpha,21-Dihydroxypregnenolone + NAD+ → 11-Deoxycortisol + H+ + NADH in the cytoplasm. 3Beta-Hydroxy-Delta5-Steroid Dehydrogenase, encoded by Hsd3b3.
- 17Alpha,21-Dihydroxypregnenolone + NAD+ → 11-Deoxycortisol + H+ + NADH in the cytoplasm. 3Beta-Hydroxy-Delta5-Steroid Dehydrogenase, encoded by Hsd3b2.
- 17Alpha,21-Dihydroxypregnenolone + NAD+ → 11-Deoxycortisol + H+ + NADH in the cytoplasm. 3Beta-Hydroxy-Delta5-Steroid Dehydrogenase, encoded by Hsd3b4.
- 17Alpha,21-Dihydroxypregnenolone + NAD+ → 11-Deoxycortisol + H+ + NADH in the cytoplasm. 3Beta-Hydroxy-Delta5-Steroid Dehydrogenase, encoded by Hsd3b8.
- 17Alpha-Hydroxypregnenolone + NAD+ → 17Alpha-Hydroxyprogesterone + H+ + NADH in the cytoplasm. 3 beta-hydroxysteroid dehydrogenase/delta 5-->4-isomerase type I (EC 5.3.3.1), encoded by Hsd3b6. MetaNetX MNXR100728.
- 17Alpha-Hydroxyprogesterone + H+ + NADPH + Oxygen → 11-Deoxycortisol + H2O + NADP+ in the cytoplasm. Steroid 21-Monooxygenase, encoded by Cyp21a1.
- 17Alpha-Hydroxyprogesterone + H+ + NADPH + Oxygen → 4-Pregnene-11Beta,17Alpha-Diol-3,20-Dione + H2O + NADP+ in the cytoplasm. Steroid, Reduced-Adrenal-Ferredoxin:Oxygen Oxidoreductase (11-Hydroxylating), encoded by Cyp11b2.
- 17Alpha-Hydroxyprogesterone + H+ + NADPH + Oxygen → 4-Pregnene-11Beta,17Alpha-Diol-3,20-Dione + H2O + NADP+ in the cytoplasm. Steroid, Reduced-Adrenal-Ferredoxin:Oxygen Oxidoreductase (11-Hydroxylating), encoded by Cyp11b1.
- 17Alpha-Hydroxyprogesterone + NADPH + Oxygen → Acetate + Androst-4-Ene-3,17-Dione + H2O + NADP+ in the cytoplasm. RE1096, no gene assigned. MetaNetX MNXR102258.
- Androst-4-Ene-3,17-Dione + H+ + NADPH → NADP+ + Testosterone in the cytoplasm. 17Beta-Estradiol 17-Dehydrogenase (reversible) (EC 1.1.1.64), encoded by Rdh8. MetaNetX MNXR100717.
- NADP+ + Testosterone → Androst-4-Ene-3,17-Dione + H+ + NADPH in the cytoplasm. 17Beta-Estradiol 17-Dehydrogenase (EC 1.1.1.64), encoded by Rdh8. MetaNetX MNXR100717.
- 3'-Phosphoadenylyl Sulfate + Testosterone → H+ + Adenosine 3,5-Bismonophosphate + Testosterone Sulfate in the cytoplasm. Testosterone sulfotransferase, encoded by Sult2a1. MetaNetX MNXR104957.
- 3'-Phosphoadenylyl Sulfate + Testosterone → H+ + Adenosine 3,5-Bismonophosphate + Testosterone Sulfate in the cytoplasm. Testosterone sulfotransferase, encoded by Sult2a6. MetaNetX MNXR104957.
- 3'-Phosphoadenylyl Sulfate + Testosterone → H+ + Adenosine 3,5-Bismonophosphate + Testosterone Sulfate in the cytoplasm. Testosterone sulfotransferase, encoded by Sult2a5. MetaNetX MNXR104957.
- 3'-Phosphoadenylyl Sulfate + Testosterone → H+ + Adenosine 3,5-Bismonophosphate + Testosterone Sulfate in the cytoplasm. Testosterone sulfotransferase, encoded by Sult2a3. MetaNetX MNXR104957.
- 3'-Phosphoadenylyl Sulfate + Testosterone → H+ + Adenosine 3,5-Bismonophosphate + Testosterone Sulfate in the cytoplasm. Testosterone sulfotransferase, encoded by Sult2a4. MetaNetX MNXR104957.
- 3'-Phosphoadenylyl Sulfate + Testosterone → H+ + Adenosine 3,5-Bismonophosphate + Testosterone Sulfate in the cytoplasm. Testosterone sulfotransferase, encoded by Sult1a1. MetaNetX MNXR104957.
- 17Alpha-Hydroxypregnenolone + NAD+ → 17Alpha-Hydroxyprogesterone + H+ + NADH in the cytoplasm. 3 beta-hydroxysteroid dehydrogenase/delta 5-->4-isomerase type I (EC 5.3.3.1), encoded by Hsd3b1. MetaNetX MNXR100728.
- 17Alpha-Hydroxypregnenolone + NAD+ → 17Alpha-Hydroxyprogesterone + H+ + NADH in the cytoplasm. 3 beta-hydroxysteroid dehydrogenase/delta 5-->4-isomerase type I (EC 5.3.3.1), encoded by Hsd3b5. MetaNetX MNXR100728.
- 17Alpha-Hydroxypregnenolone + NAD+ → 17Alpha-Hydroxyprogesterone + H+ + NADH in the cytoplasm. 3 beta-hydroxysteroid dehydrogenase/delta 5-->4-isomerase type I (EC 5.3.3.1), encoded by Hsd3b3. MetaNetX MNXR100728.
- 17Alpha-Hydroxypregnenolone + NAD+ → 17Alpha-Hydroxyprogesterone + H+ + NADH in the cytoplasm. 3 beta-hydroxysteroid dehydrogenase/delta 5-->4-isomerase type I (EC 5.3.3.1), encoded by Hsd3b2. MetaNetX MNXR100728.
- 17Alpha-Hydroxypregnenolone + NAD+ → 17Alpha-Hydroxyprogesterone + H+ + NADH in the cytoplasm. 3 beta-hydroxysteroid dehydrogenase/delta 5-->4-isomerase type I (EC 5.3.3.1), encoded by Hsd3b4. MetaNetX MNXR100728.
- 17Alpha-Hydroxypregnenolone + NAD+ → 17Alpha-Hydroxyprogesterone + H+ + NADH in the cytoplasm. 3 beta-hydroxysteroid dehydrogenase/delta 5-->4-isomerase type I (EC 5.3.3.1), encoded by Hsd3b8. MetaNetX MNXR100728.
- 17Alpha-Hydroxypregnenolone + NADPH + Oxygen → Acetate + 3Beta-Hydroxyandrost-5-En-17-One + H2O + NADP+ in the cytoplasm. RE1134, no gene assigned. MetaNetX MNXR102255.
- 3Beta-Hydroxyandrost-5-En-17-One + 3'-Phosphoadenylyl Sulfate → 3Beta-Hydroxyandrost-5-En-17-One 3-Sulfate + H+ + Adenosine 3,5-Bismonophosphate in the cytoplasm. Dehydroepiandrosterone sulfotransferase (EC 2.8.2.15, 2.8.2.2), encoded by Sult1e1. Rhea 51216, 51217; KEGG R03405; MetaNetX MNXR97395.
- 3Beta-Hydroxyandrost-5-En-17-One 3-Sulfate + H2O → 3Beta-Hydroxyandrost-5-En-17-One + H+ + Sulfate in the cytoplasm. Steryl-sulfatase (EC 3.1.6.2), encoded by Sts. Rhea 19873, 19874; KEGG R03404; MetaNetX MNXR104605.
- 3Beta-Hydroxyandrost-5-En-17-One + 3'-Phosphoadenylyl Sulfate → 3Beta-Hydroxyandrost-5-En-17-One 3-Sulfate + H+ + Adenosine 3,5-Bismonophosphate in the cytoplasm. Dehydroepiandrosterone sulfotransferase (EC 2.8.2.15, 2.8.2.2), encoded by Sult2a1. Rhea 51216, 51217; KEGG R03405; MetaNetX MNXR97395.
- 3Beta-Hydroxyandrost-5-En-17-One + 3'-Phosphoadenylyl Sulfate → 3Beta-Hydroxyandrost-5-En-17-One 3-Sulfate + H+ + Adenosine 3,5-Bismonophosphate in the cytoplasm. Dehydroepiandrosterone sulfotransferase (EC 2.8.2.15, 2.8.2.2), encoded by Sult2a6. Rhea 51216, 51217; KEGG R03405; MetaNetX MNXR97395.
- 3Beta-Hydroxyandrost-5-En-17-One + 3'-Phosphoadenylyl Sulfate → 3Beta-Hydroxyandrost-5-En-17-One 3-Sulfate + H+ + Adenosine 3,5-Bismonophosphate in the cytoplasm. Dehydroepiandrosterone sulfotransferase (EC 2.8.2.15, 2.8.2.2), encoded by Sult2a5. Rhea 51216, 51217; KEGG R03405; MetaNetX MNXR97395.
- 3Beta-Hydroxyandrost-5-En-17-One + 3'-Phosphoadenylyl Sulfate → 3Beta-Hydroxyandrost-5-En-17-One 3-Sulfate + H+ + Adenosine 3,5-Bismonophosphate in the cytoplasm. Dehydroepiandrosterone sulfotransferase (EC 2.8.2.15, 2.8.2.2), encoded by Sult2a3. Rhea 51216, 51217; KEGG R03405; MetaNetX MNXR97395.
- 3Beta-Hydroxyandrost-5-En-17-One + 3'-Phosphoadenylyl Sulfate → 3Beta-Hydroxyandrost-5-En-17-One 3-Sulfate + H+ + Adenosine 3,5-Bismonophosphate in the cytoplasm. Dehydroepiandrosterone sulfotransferase (EC 2.8.2.15, 2.8.2.2), encoded by Sult2a4. Rhea 51216, 51217; KEGG R03405; MetaNetX MNXR97395.
- 3Beta-Hydroxyandrost-5-En-17-One + 3'-Phosphoadenylyl Sulfate → 3Beta-Hydroxyandrost-5-En-17-One 3-Sulfate + H+ + Adenosine 3,5-Bismonophosphate in the cytoplasm. Dehydroepiandrosterone sulfotransferase (EC 2.8.2.15, 2.8.2.2), encoded by Sult1a1. Rhea 51216, 51217; KEGG R03405; MetaNetX MNXR97395.
- H+ + Pregnenolone + Sulfate → H2O + Pregnenolone Sulfate in the cytoplasm. Steryl-sulfatase (reversible) (EC 3.1.6.2), encoded by Sts. MetaNetX MNXR104608.
- H2O + Pregnenolone Sulfate → H+ + Pregnenolone + Sulfate in the cytoplasm. Steryl-sulfatase (EC 3.1.6.2), encoded by Sts. MetaNetX MNXR104608.
- H+ + NADPH + Oxygen + Pregnenolone → 21-Hydroxypregnenolone + H2O + NADP+ in the cytoplasm. Pregnenolone, Hydrogen-Donor:Oxygen Oxidoreductase (21-Hydroxylating), encoded by Cyp21a1.
- 21-Hydroxypregnenolone + NAD+ → 11-Deoxycorticosterone + H+ + NADH in the cytoplasm. 3Beta-Hydroxy-Delta5-Steroid Dehydrogenase, encoded by Hsd3b6.
- 21-Hydroxypregnenolone + NAD+ → 11-Deoxycorticosterone + H+ + NADH in the cytoplasm. 3Beta-Hydroxy-Delta5-Steroid Dehydrogenase, encoded by Hsd3b1.
- 21-Hydroxypregnenolone + NAD+ → 11-Deoxycorticosterone + H+ + NADH in the cytoplasm. 3Beta-Hydroxy-Delta5-Steroid Dehydrogenase, encoded by Hsd3b5.
- 21-Hydroxypregnenolone + NAD+ → 11-Deoxycorticosterone + H+ + NADH in the cytoplasm. 3Beta-Hydroxy-Delta5-Steroid Dehydrogenase, encoded by Hsd3b3.
- 21-Hydroxypregnenolone + NAD+ → 11-Deoxycorticosterone + H+ + NADH in the cytoplasm. 3Beta-Hydroxy-Delta5-Steroid Dehydrogenase, encoded by Hsd3b2.
- 21-Hydroxypregnenolone + NAD+ → 11-Deoxycorticosterone + H+ + NADH in the cytoplasm. 3Beta-Hydroxy-Delta5-Steroid Dehydrogenase, encoded by Hsd3b4.
- 21-Hydroxypregnenolone + NAD+ → 11-Deoxycorticosterone + H+ + NADH in the cytoplasm. 3Beta-Hydroxy-Delta5-Steroid Dehydrogenase, encoded by Hsd3b8.
- NAD+ + Pregnenolone → Pregn-5-Ene-3,20-Dione + H+ + NADH in the cytoplasm. 3Beta-Hydroxy-Delta5-Steroid Dehydrogenase, encoded by Hsd3b6.
- Pregn-5-Ene-3,20-Dione → Progesterone in the cytoplasm. Steroid Delta-Isomerase, encoded by Hsd3b6.
- H+ + NADPH + Oxygen + Progesterone → 17Alpha-Hydroxyprogesterone + H2O + NADP+ in the cytoplasm. Steroid 17Alpha-Monooxygenase, encoded by Cyp17a1.
- H+ + NADPH + Oxygen + Progesterone → 11Beta-Hydroxyprogesterone + H2O + NADP+ in the cytoplasm. Progesterone, Reduced Ferredoxin:Oxygen Oxidoreductase (11-Hydroxylating), encoded by Cyp11b2.
- H+ + NADPH + Oxygen + Progesterone → 11Beta-Hydroxyprogesterone + H2O + NADP+ in the cytoplasm. Progesterone, Reduced Ferredoxin:Oxygen Oxidoreductase (11-Hydroxylating), encoded by Cyp11b1.
- H+ + NADPH + Progesterone → 5Alpha-Pregnane-3,20-Dione + NADP+ in the cytoplasm. Transferred to 1.3.1.30 And 1.3.1.22 (reversible), no gene assigned.
- 5Alpha-Pregnane-3,20-Dione + NADP+ → H+ + NADPH + Progesterone in the cytoplasm. Transferred to 1.3.1.30 And 1.3.1.22, no gene assigned.
- H+ + NADPH + Oxygen + Progesterone → 11-Deoxycorticosterone + H2O + NADP+ in the cytoplasm. Steroid 21-Monooxygenase, encoded by Cyp21a1.
- Pregn-5-Ene-3,20-Dione → Progesterone in the cytoplasm. Steroid Delta-Isomerase, encoded by Hsd3b1.
- Pregn-5-Ene-3,20-Dione → Progesterone in the cytoplasm. Steroid Delta-Isomerase, encoded by Hsd3b5.
- Pregn-5-Ene-3,20-Dione → Progesterone in the cytoplasm. Steroid Delta-Isomerase, encoded by Hsd3b3.
- Pregn-5-Ene-3,20-Dione → Progesterone in the cytoplasm. Steroid Delta-Isomerase, encoded by Hsd3b2.
- Pregn-5-Ene-3,20-Dione → Progesterone in the cytoplasm. Steroid Delta-Isomerase, encoded by Hsd3b4.
- Pregn-5-Ene-3,20-Dione → Progesterone in the cytoplasm. Steroid Delta-Isomerase, encoded by Hsd3b8.
- NAD+ + Pregnenolone → Pregn-5-Ene-3,20-Dione + H+ + NADH in the cytoplasm. 3Beta-Hydroxy-Delta5-Steroid Dehydrogenase, encoded by Hsd3b1.
- NAD+ + Pregnenolone → Pregn-5-Ene-3,20-Dione + H+ + NADH in the cytoplasm. 3Beta-Hydroxy-Delta5-Steroid Dehydrogenase, encoded by Hsd3b5.
- NAD+ + Pregnenolone → Pregn-5-Ene-3,20-Dione + H+ + NADH in the cytoplasm. 3Beta-Hydroxy-Delta5-Steroid Dehydrogenase, encoded by Hsd3b3.
- NAD+ + Pregnenolone → Pregn-5-Ene-3,20-Dione + H+ + NADH in the cytoplasm. 3Beta-Hydroxy-Delta5-Steroid Dehydrogenase, encoded by Hsd3b2.
- NAD+ + Pregnenolone → Pregn-5-Ene-3,20-Dione + H+ + NADH in the cytoplasm. 3Beta-Hydroxy-Delta5-Steroid Dehydrogenase, encoded by Hsd3b4.
- NAD+ + Pregnenolone → Pregn-5-Ene-3,20-Dione + H+ + NADH in the cytoplasm. 3Beta-Hydroxy-Delta5-Steroid Dehydrogenase, encoded by Hsd3b8.
- NAD+ + Pregnenolone → H+ + NADH + Progesterone in the cytoplasm. 3 beta-hydroxysteroid dehydrogenase/delta 5-->4-isomerase type I (EC 5.3.3.1), encoded by Hsd3b6. MetaNetX MNXR100726.
- NAD+ + Pregnenolone → H+ + NADH + Progesterone in the cytoplasm. 3 beta-hydroxysteroid dehydrogenase/delta 5-->4-isomerase type I (EC 5.3.3.1), encoded by Hsd3b1. MetaNetX MNXR100726.
- NAD+ + Pregnenolone → H+ + NADH + Progesterone in the cytoplasm. 3 beta-hydroxysteroid dehydrogenase/delta 5-->4-isomerase type I (EC 5.3.3.1), encoded by Hsd3b5. MetaNetX MNXR100726.
- NAD+ + Pregnenolone → H+ + NADH + Progesterone in the cytoplasm. 3 beta-hydroxysteroid dehydrogenase/delta 5-->4-isomerase type I (EC 5.3.3.1), encoded by Hsd3b3. MetaNetX MNXR100726.
- NAD+ + Pregnenolone → H+ + NADH + Progesterone in the cytoplasm. 3 beta-hydroxysteroid dehydrogenase/delta 5-->4-isomerase type I (EC 5.3.3.1), encoded by Hsd3b2. MetaNetX MNXR100726.
- NAD+ + Pregnenolone → H+ + NADH + Progesterone in the cytoplasm. 3 beta-hydroxysteroid dehydrogenase/delta 5-->4-isomerase type I (EC 5.3.3.1), encoded by Hsd3b4. MetaNetX MNXR100726.
- NAD+ + Pregnenolone → H+ + NADH + Progesterone in the cytoplasm. 3 beta-hydroxysteroid dehydrogenase/delta 5-->4-isomerase type I (EC 5.3.3.1), encoded by Hsd3b8. MetaNetX MNXR100726.
- 3'-Phosphoadenylyl Sulfate + Pregnenolone → H+ + Adenosine 3,5-Bismonophosphate + Pregnenolone Sulfate in the cytoplasm. Steroid sulfotransferase (EC 2.8.2.2), encoded by Sult2a1. MetaNetX MNXR103166.
- 3'-Phosphoadenylyl Sulfate + Pregnenolone → H+ + Adenosine 3,5-Bismonophosphate + Pregnenolone Sulfate in the cytoplasm. Steroid sulfotransferase (EC 2.8.2.2), encoded by Sult2a6. MetaNetX MNXR103166.
- 3'-Phosphoadenylyl Sulfate + Pregnenolone → H+ + Adenosine 3,5-Bismonophosphate + Pregnenolone Sulfate in the cytoplasm. Steroid sulfotransferase (EC 2.8.2.2), encoded by Sult2a5. MetaNetX MNXR103166.
- 3'-Phosphoadenylyl Sulfate + Pregnenolone → H+ + Adenosine 3,5-Bismonophosphate + Pregnenolone Sulfate in the cytoplasm. Steroid sulfotransferase (EC 2.8.2.2), encoded by Sult2a3. MetaNetX MNXR103166.
- 3'-Phosphoadenylyl Sulfate + Pregnenolone → H+ + Adenosine 3,5-Bismonophosphate + Pregnenolone Sulfate in the cytoplasm. Steroid sulfotransferase (EC 2.8.2.2), encoded by Sult2a4. MetaNetX MNXR103166.
- 3'-Phosphoadenylyl Sulfate + Pregnenolone → H+ + Adenosine 3,5-Bismonophosphate + Pregnenolone Sulfate in the cytoplasm. Steroid sulfotransferase (EC 2.8.2.2), encoded by Sult2b1. MetaNetX MNXR103166.
- 3'-Phosphoadenylyl Sulfate + Pregnenolone → H+ + Adenosine 3,5-Bismonophosphate + Pregnenolone Sulfate in the cytoplasm. Steroid sulfotransferase (EC 2.8.2.2), encoded by Sult1a1. MetaNetX MNXR103166.
- Estrone + 3'-Phosphoadenylyl Sulfate → Estrone 3-Sulfate + H+ + Adenosine 3,5-Bismonophosphate in the cytoplasm. Estrogen sulfotransferase (EC 2.8.2.4), encoded by Sult1e1. MetaNetX MNXR97964.
- Estrone 3-Sulfate + H2O → Estrone + H+ + Sulfate in the cytoplasm. Steryl-sulfatase (EC 3.1.6.2), encoded by Sts. MetaNetX MNXR104606.
- Estrone + 3'-Phosphoadenylyl Sulfate → Estrone 3-Sulfate + H+ + Adenosine 3,5-Bismonophosphate in the cytoplasm. Estrogen sulfotransferase (EC 2.8.2.4), encoded by Sult1a1. MetaNetX MNXR97964.
- Estrone + H+ + NADPH → Estradiol + NADP+ in the cytoplasm. Testicular 17-beta-hydroxysteroid dehydrogenase (EC 1.1.1.51, 1.1.1.62), encoded by Hsd17b1. Rhea 24616, 24617; KEGG R02353; MetaNetX MNXR100715.
- Estradiol + NADP+ → Estrone + H+ + NADPH in the cytoplasm. Testicular 17-beta-hydroxysteroid dehydrogenase (reversible) (EC 1.1.1.51, 1.1.1.62), encoded by Hsd17b1. Rhea 24616, 24617; KEGG R02353; MetaNetX MNXR100715.
- Estrone + H+ + NADPH → Estradiol + NADP+ in the cytoplasm. Testicular 17-beta-hydroxysteroid dehydrogenase (EC 1.1.1.51, 1.1.1.62), encoded by Hsd17b8. Rhea 24616, 24617; KEGG R02353; MetaNetX MNXR100715.
- Estradiol + NADP+ → Estrone + H+ + NADPH in the cytoplasm. Testicular 17-beta-hydroxysteroid dehydrogenase (reversible) (EC 1.1.1.51, 1.1.1.62), encoded by Hsd17b8. Rhea 24616, 24617; KEGG R02353; MetaNetX MNXR100715.
- Cortisone + H+ + NADPH → Cortisol + NADP+ in the endoplasmic_reticulum. 11-beta-hydroxysteroid dehydrogenase type 1 (EC 1.1.1.146), encoded by Hsd11b1. MetaNetX MNXR100713.
- Cortisol + NADP+ → Cortisone + H+ + NADPH in the endoplasmic_reticulum. 11-beta-hydroxysteroid dehydrogenase type 1 (reversible) (EC 1.1.1.146), encoded by Hsd11b1. MetaNetX MNXR100713.
- Cortisone + H+ + NADH → Cortisol + NAD+ in the endoplasmic_reticulum. 11-beta-hydroxysteroid dehydrogenase type 2 (EC 1.1.1.146), encoded by Hsd11b2. MetaNetX MNXR100714.
- Cortisol + NAD+ → Cortisone + H+ + NADH in the endoplasmic_reticulum. 11-beta-hydroxysteroid dehydrogenase type 2 (reversible) (EC 1.1.1.146), encoded by Hsd11b2. MetaNetX MNXR100714.

Subsystem: Steroid metabolism